AGORA2 Salmonella enterica subsp enterica serovar Typhimurium str STm9: Transport, periplasmatic (part 2 of 2)
Organism: Salmonella enterica subsp enterica serovar Typhimurium str STm9
444 reactions.

reaction | equation | compartment | EC | gene rule | PMID
GLYC3Pabcpp: sn-Glycerol 3-phosphate transport via ABC system, periplasmatic | ATP [cytosol] + Glycerol 3-phosphate [periplasm] + H2O [cytosol] → ADP [cytosol] + Glycerol 3-phosphate [cytosol] + H+ [cytosol] + phosphate [cytosol] | several | 3.6.3.20 | - | -
GLYC3Ptipp: glycerol-3-phosphate transport in via proton symport irreversible, periplasmatic | Glycerol 3-phosphate [periplasm] + H+ [periplasm] → Glycerol 3-phosphate [cytosol] + H+ [cytosol] | several | - | - | -
GLYCYStex: Gly-Cys diffusion extracellular to periplasm | Gly-Cys [extracellular space] ⇌ Gly-Cys [periplasm] | several | - | - | -
GLYCYSabcpp: Gly-Cys ABC transporter, periplasmatic | ATP [cytosol] + Gly-Cys [periplasm] + H2O [cytosol] → ADP [cytosol] + Gly-Cys [cytosol] + H+ [cytosol] + phosphate [cytosol] | several | - | - | -
GLYCtex: Glycerol diffusion extracellular to periplasm | Glycerol [extracellular space] ⇌ Glycerol [periplasm] | several | - | - | -
GLYCtpp: Glycerol Transport via Channel, periplasmatic | Glycerol [cytosol] ⇌ Glycerol [periplasm] | several | - | - | -
GLYGLNtex: Glycyl-L-glutamine diffusion extracellular to periplasm | Glycyl-L-glutamine [extracellular space] ⇌ Glycyl-L-glutamine [periplasm] | several | - | - | -
GLYGLNabcpp: Glycyl-L-glutamine transport via ABC system, periplasmatic | ATP [cytosol] + Glycyl-L-glutamine [periplasm] + H2O [cytosol] → ADP [cytosol] + Glycyl-L-glutamine [cytosol] + H+ [cytosol] + phosphate [cytosol] | several | - | - | -
GLYGLUtex: Glycyl-L-glutamate diffusion extracellular to periplasm | Glycyl-L-glutamate [extracellular space] ⇌ Glycyl-L-glutamate [periplasm] | several | - | - | -
GLYGLUabcpp: Glycyl-L-glutamate transport via ABC system, periplasmatic | ATP [cytosol] + Glycyl-L-glutamate [periplasm] + H2O [cytosol] → ADP [cytosol] + Glycyl-L-glutamate [cytosol] + H+ [cytosol] + phosphate [cytosol] | several | - | - | -
GLYLEUtex: Glycylleucine diffusion extracellular to periplasm | Glycylleucine [extracellular space] ⇌ Glycylleucine [periplasm] | several | - | - | -
GLYLEUPEPT1tcpp: Transport of Glycylleucine by the Apical Pept1 Amino Acid Transporters, periplasmatic | Glycylleucine [periplasm] + H+ [periplasm] → Glycylleucine [cytosol] + H+ [cytosol] | several | - | - | -
GLYMETtex: Glycyl-L-methionine diffusion extracellular to periplasm | Glycyl-L-methionine [extracellular space] ⇌ Glycyl-L-methionine [periplasm] | several | - | - | -
GLYMETabcpp: Glycyl-L-methionine transport via ABC system, periplasmatic | ATP [cytosol] + Glycyl-L-methionine [periplasm] + H2O [cytosol] → ADP [cytosol] + Glycyl-L-methionine [cytosol] + H+ [cytosol] + phosphate [cytosol] | several | - | - | -
GLYPHEtex: Glycylphenylalanine diffusion extracellular to periplasm | Glycylphenylalanine [extracellular space] ⇌ Glycylphenylalanine [periplasm] | several | - | - | -
GLYPHEabcpp: Glycyl-L-phenylalanine transport via ABC system, periplasmatic | ATP [cytosol] + Glycylphenylalanine [periplasm] + H2O [cytosol] → ADP [cytosol] + Glycylphenylalanine [cytosol] + H+ [cytosol] + phosphate [cytosol] | several | - | - | -
GLYPROtex: Glycylproline diffusion extracellular to periplasm | Glycylproline [extracellular space] ⇌ Glycylproline [periplasm] | several | - | - | -
GLYPROabcpp: Glycyl-L-proline transport via ABC system, periplasmatic | ATP [cytosol] + Glycylproline [periplasm] + H2O [cytosol] → ADP [cytosol] + Glycylproline [cytosol] + H+ [cytosol] + phosphate [cytosol] | several | - | - | -
GLYTYRtex: Glycyl-L-tyrosine diffusion extracellular to periplasm | Glycyl-L-tyrosine [extracellular space] ⇌ Glycyl-L-tyrosine [periplasm] | several | - | - | -
GLYTYRabcpp: Glycyl-L-tyrosine transport via ABC system, periplasmatic | ATP [cytosol] + Glycyl-L-tyrosine [periplasm] + H2O [cytosol] → ADP [cytosol] + Glycyl-L-tyrosine [cytosol] + H+ [cytosol] + phosphate [cytosol] | several | - | - | -
GLYtex: Glycine diffusion extracellular to periplasm | Glycine [extracellular space] ⇌ Glycine [periplasm] | several | - | - | -
GLYt2rpp: Glycine Reversible Transport via Proton Symport, periplasmatic | Glycine [periplasm] + H+ [periplasm] ⇌ Glycine [cytosol] + H+ [cytosol] | several | - | - | -
GSNtex: Guanosine diffusion extracellular to periplasm | Guanosine [extracellular space] ⇌ Guanosine [periplasm] | several | - | - | -
GSNt2rpp: Guanosine Transport in via Proton Symport Reversible, periplasmatic | Guanosine [periplasm] + H+ [periplasm] ⇌ Guanosine [cytosol] + H+ [cytosol] | several | - | - | -
H2Otex: Water diffusion extracellular to periplasm | H2O [extracellular space] ⇌ H2O [periplasm] | several | - | - | -
H2Otpp: H2O Transport via Diffusion, periplasmatic | H2O [periplasm] ⇌ H2O [cytosol] | several | - | - | -
H2Stex: Hydrogen sulfide diffusion extracellular to periplasm | Hydrogen sulfide [extracellular space] ⇌ Hydrogen sulfide [periplasm] | several | - | - | -
H2Stpp: h2s transport (diffusion), periplasmatic | Hydrogen sulfide [periplasm] ⇌ Hydrogen sulfide [cytosol] | several | - | - | -
HDCAtex: Hexadecanoate (n-C16:0) diffusion extracellular to periplasm | Hexadecanoate (n-C16:0) [extracellular space] ⇌ Hexadecanoate (n-C16:0) [periplasm] | several | - | - | -
HDCAt2pp: Hexadecanoate transport via proton symport, periplasmatic | H+ [periplasm] + Hexadecanoate (n-C16:0) [periplasm] → H+ [cytosol] + Hexadecanoate (n-C16:0) [cytosol] | several | - | - | -
HG2abcpp: Mercury (Hg+2) ABC transporter, periplasmatic | ATP [cytosol] + H2O [cytosol] + Hg2+ [cytosol] → ADP [cytosol] + H+ [cytosol] + Hg2+ [periplasm] + phosphate [cytosol] | several | - | - | -
HG2tex: Hg2+ diffusion extracellular to periplasm | Hg2+ [extracellular space] ⇌ Hg2+ [periplasm] | several | - | - | -
HIS_Ltex: L-histidine diffusion extracellular to periplasm | L-histidine [extracellular space] ⇌ L-histidine [periplasm] | several | - | - | -
HISCAT1pp: Transport of L-Histidine by Y+ Transporter, periplasmatic | L-histidine [cytosol] ⇌ L-histidine [periplasm] | several | - | - | -
HISabcpp: L-histidine transport via ABC system, periplasmatic | ATP [cytosol] + H2O [cytosol] + L-histidine [periplasm] → ADP [cytosol] + H+ [cytosol] + L-histidine [cytosol] + phosphate [cytosol] | several | 3.6.3.21 | - | -
HISt2pp: L histidine transport in via proton symport, periplasmatic | H+ [periplasm] + L-histidine [periplasm] → H+ [cytosol] + L-histidine [cytosol] | several | - | - | -
HXANtex: Hypoxanthine diffusion extracellular to periplasm | Hypoxanthine [extracellular space] ⇌ Hypoxanthine [periplasm] | several | - | - | -
HYXNtipp: Hypoxanthine transport irreversible, periplasmatic | Hypoxanthine [periplasm] → Hypoxanthine [cytosol] | several | - | - | -
Htex: proton diffusion extracellular to periplasm | H+ [extracellular space] ⇌ H+ [periplasm] | several | - | - | -
IDON_Ltex: L-Idonate diffusion extracellular to periplasm | L-Idonate [extracellular space] ⇌ L-Idonate [periplasm] | several | - | - | -
IDONt2rpp: L-idonate transport via proton symport, reversible, periplasmatic | H+ [periplasm] + L-Idonate [periplasm] ⇌ H+ [cytosol] + L-Idonate [cytosol] | several | 3.6.3 | - | -
ILE_Ltex: L-isoleucine diffusion extracellular to periplasm | L-isoleucine [extracellular space] ⇌ L-isoleucine [periplasm] | several | - | - | -
ILEabcpp: L-isoleucine transport via ABC system, periplasmatic | ATP [cytosol] + H2O [cytosol] + L-isoleucine [periplasm] → ADP [cytosol] + H+ [cytosol] + L-isoleucine [cytosol] + phosphate [cytosol] | several | - | - | -
ILEt2rpp: L-isoleucine reversible transport via proton symport, periplasmatic | H+ [periplasm] + L-isoleucine [periplasm] ⇌ H+ [cytosol] + L-isoleucine [cytosol] | several | - | - | -
ILEt4pp: Transport of L-Isoleucine  via Sodium Symport, periplasmatic | L-isoleucine [periplasm] + Sodium [periplasm] → L-isoleucine [cytosol] + Sodium [cytosol] | several | - | - | -
INOSTtex: myo-inositol diffusion extracellular to periplasm | myo-inositol [extracellular space] ⇌ myo-inositol [periplasm] | several | - | - | -
INSTt2rpp: Transport of Inositol via Proton Symport, periplasmatic | H+ [periplasm] + myo-inositol [periplasm] ⇌ H+ [cytosol] + myo-inositol [cytosol] | several | - | - | -
INStex: Inosine diffusion extracellular to periplasm | Inosine [extracellular space] ⇌ Inosine [periplasm] | several | - | - | -
INSt2pp: Inosine Transport in via Proton Symport, Reversible, periplasmatic | H+ [periplasm] + Inosine [periplasm] ⇌ H+ [cytosol] + Inosine [cytosol] | several | - | - | -
ISNZDtex: Isoniazid diffusion extracellular to periplasm | Isoniazid [extracellular space] ⇌ Isoniazid [periplasm] | several | - | - | -
ISNZDppp: Isoniazid permease, periplasmatic | Isoniazid [periplasm] ⇌ Isoniazid [cytosol] | several | - | - | -
Ktex: potassium diffusion extracellular to periplasm | potassium [extracellular space] ⇌ potassium [periplasm] | several | - | - | -
Kt1rpp: potassium transport via uniport reversible (facilitated diffusion), periplasmatic | potassium [periplasm] ⇌ potassium [cytosol] | several | - | - | -
Kt3pp: potassium proton antiporter irreversible, periplasmatic | H+ [periplasm] + potassium [cytosol] → H+ [cytosol] + potassium [periplasm] | several | - | - | -
LAC_Dtex: D-lactate diffusion extracellular to periplasm | D-lactate [extracellular space] ⇌ D-lactate [periplasm] | several | - | - | -
D_LACt2pp: D-Lactate Transport via Proton Symport, periplasmatic | H+ [periplasm] + D-lactate [periplasm] ⇌ H+ [cytosol] + D-lactate [cytosol] | several | - | - | -
LAC_Ltex: L-lactate diffusion extracellular to periplasm | L-lactate [extracellular space] ⇌ L-lactate [periplasm] | several | - | - | -
L_LACt2rpp: L-Lactate Reversible Transport via Proton Symport, periplasmatic | H+ [periplasm] + L-lactate [periplasm] ⇌ H+ [cytosol] + L-lactate [cytosol] | several | - | - | -
LEU_Ltex: L-leucine diffusion extracellular to periplasm | L-leucine [extracellular space] ⇌ L-leucine [periplasm] | several | - | - | -
LEUabcpp: L-leucine transport via ABC system, periplasmatic | ATP [cytosol] + H2O [cytosol] + L-leucine [periplasm] → ADP [cytosol] + H+ [cytosol] + L-leucine [cytosol] + phosphate [cytosol] | several | - | - | -
LEUt2rpp: L-leucine reversible transport via proton symport, periplasmatic | H+ [periplasm] + L-leucine [periplasm] ⇌ H+ [cytosol] + L-leucine [cytosol] | several | - | - | -
LEUt4pp: Transport of L-Leucine via Sodium Symport, periplasmatic | L-leucine [periplasm] + Sodium [periplasm] → L-leucine [cytosol] + Sodium [cytosol] | several | - | - | -
M01989tex: Glycodeoxycholic Acid diffusion extracellular to periplasm | Glycodeoxycholic Acid [extracellular space] ⇌ Glycodeoxycholic Acid [periplasm] | several | - | - | -
MALTHXtex: Maltohexaose diffusion extracellular to periplasm | Maltohexaose [extracellular space] ⇌ Maltohexaose [periplasm] | several | - | - | -
MALTHXabcpp: maltohexaose transport via ABC system, periplasmatic | ATP [cytosol] + H2O [cytosol] + Maltohexaose [periplasm] → ADP [cytosol] + H+ [cytosol] + Maltohexaose [cytosol] + phosphate [cytosol] | several | - | - | -
MALTTRtex: maltotriose diffusion extracellular to periplasm | maltotriose [extracellular space] ⇌ maltotriose [periplasm] | several | - | - | -
MALTTRabcpp: Maltotriose transport via ABC system, periplasmatic | ATP [cytosol] + H2O [cytosol] + maltotriose [periplasm] → ADP [cytosol] + H+ [cytosol] + maltotriose [cytosol] + phosphate [cytosol] | several | 3.6.3 | - | -
MALTtex: Maltose diffusion extracellular to periplasm | Maltose [extracellular space] ⇌ Maltose [periplasm] | several | - | - | -
MALTabcpp: maltose transport via ABC system, periplasmatic | ATP [cytosol] + H2O [cytosol] + Maltose [periplasm] → ADP [cytosol] + H+ [cytosol] + Maltose [cytosol] + phosphate [cytosol] | several | 3.6.3.19 | - | -
MALTptspp: maltose transport via PEP:Pyr PTS, periplasmatic | Maltose [periplasm] + Phosphoenolpyruvate [cytosol] → Maltose 6-phosphate [cytosol] + Pyruvate [cytosol] | several | - | - | -
MAL_Ltex: (S)-malate(2-) diffusion extracellular to periplasm | L-malate [extracellular space] ⇌ L-malate [periplasm] | several | - | - | -
MALNAtpp: na1[c]/malate symporter, periplasmatic | L-malate [periplasm] + Sodium [periplasm] ⇌ L-malate [cytosol] + Sodium [cytosol] | several | - | - | -
MALt2rpp: L-malate reversible transport via proton symport, periplasmatic | H+ [periplasm] + L-malate [periplasm] ⇌ H+ [cytosol] + L-malate [cytosol] | several | - | - | -
MALt2_2pp: Malate transport via proton symport (2 H), periplasmatic | 2 H+ [periplasm] + L-malate [periplasm] → 2 H+ [cytosol] + L-malate [cytosol] | several | - | - | -
MAN6Ptex: D-Mannose 6-phosphate diffusion extracellular to periplasm | D-Mannose 6-phosphate [extracellular space] ⇌ D-Mannose 6-phosphate [periplasm] | several | - | - | -
MAN6Pt6_2pp: Mannose-6-phosphate transport via phosphate antiport, periplasmatic | D-Mannose 6-phosphate [periplasm] + 2 phosphate [cytosol] → D-Mannose 6-phosphate [cytosol] + 2 phosphate [periplasm] | several | - | - | -
MANTRtex: mannotriose (beta-1,4) diffusion extracellular to periplasm | mannotriose (beta-1,4) [extracellular space] ⇌ mannotriose (beta-1,4) [periplasm] | several | - | - | -
MANTRabcpp: mannotriose transport via ABC transporter, periplasmatic | ATP [cytosol] + H2O [cytosol] + mannotriose (beta-1,4) [periplasm] → ADP [cytosol] + H+ [cytosol] + mannotriose (beta-1,4) [cytosol] + phosphate [cytosol] | several | - | - | -
MANtex: D-Mannose diffusion extracellular to periplasm | D-Mannose [extracellular space] ⇌ D-Mannose [periplasm] | several | - | - | -
MANabcpp: mannose transport via ABC transporter, periplasmatic | ATP [cytosol] + H2O [cytosol] + D-Mannose [periplasm] → ADP [cytosol] + H+ [cytosol] + D-Mannose [cytosol] + phosphate [cytosol] | several | - | - | -
MANptspp: D-mannose transport via PEP:Pyr PTS, periplasmatic | D-Mannose [periplasm] + Phosphoenolpyruvate [cytosol] → D-Mannose 6-phosphate [cytosol] + Pyruvate [cytosol] | several | - | - | -
MELIBtex: Melibiose diffusion extracellular to periplasm | Melibiose [extracellular space] ⇌ Melibiose [periplasm] | several | - | - | -
MELIBabcpp: melibiose transport via ABC system (import), periplasmatic | ATP [cytosol] + H2O [cytosol] + Melibiose [periplasm] → ADP [cytosol] + H+ [cytosol] + Melibiose [cytosol] + phosphate [cytosol] | several | - | - | -
MELIBt2rpp: Melibiose transport in via symport, reversible, periplasmatic | H+ [periplasm] + Melibiose [periplasm] ⇌ H+ [cytosol] + Melibiose [cytosol] | several | - | - | -
MEOHtex: methanol diffusion extracellular to periplasm | methanol [extracellular space] ⇌ methanol [periplasm] | several | - | - | -
MEOHt2pp: Methanol Diffusion, periplasmatic | methanol [periplasm] ⇌ methanol [cytosol] | several | - | - | -
METALAtex: L-methionyl-L-alanine diffusion extracellular to periplasm | L-methionyl-L-alanine [extracellular space] ⇌ L-methionyl-L-alanine [periplasm] | several | - | - | -
METALAabcpp: L-methionyl-L-alanine transport via ABC system, periplasmatic | ATP [cytosol] + H2O [cytosol] + L-methionyl-L-alanine [periplasm] → ADP [cytosol] + H+ [cytosol] + L-methionyl-L-alanine [cytosol] + phosphate [cytosol] | several | - | - | -
METSOX_R_Ltex: L-methionine-R-sulfoxide diffusion extracellular to periplasm | L-methionine-R-sulfoxide [extracellular space] ⇌ L-methionine-R-sulfoxide [periplasm] | several | - | - | -
METSOX2abcpp: L-methionine R-oxide transport via ABC system, periplasmatic | ATP [cytosol] + H2O [cytosol] + L-methionine-R-sulfoxide [periplasm] → ADP [cytosol] + H+ [cytosol] + L-methionine-R-sulfoxide [cytosol] + phosphate [cytosol] | several | - | - | -
METSOX_S_Ltex: L-Methionine Sulfoxide diffusion extracellular to periplasm | L-Methionine Sulfoxide [extracellular space] ⇌ L-Methionine Sulfoxide [periplasm] | several | - | - | -
METSOX1abcpp: L-methionine S-oxide transport via ABC system, periplasmatic | ATP [cytosol] + H2O [cytosol] + L-Methionine Sulfoxide [periplasm] → ADP [cytosol] + H+ [cytosol] + L-Methionine Sulfoxide [cytosol] + phosphate [cytosol] | several | - | - | -
MET_Dtex: D-Methionine diffusion extracellular to periplasm | D-Methionine [extracellular space] ⇌ D-Methionine [periplasm] | several | - | - | -
METDabcpp: D-methionine transport via ABC system, periplasmatic | ATP [cytosol] + H2O [cytosol] + D-Methionine [periplasm] → ADP [cytosol] + H+ [cytosol] + D-Methionine [cytosol] + phosphate [cytosol] | several | - | - | -
MET_Ltex: L-methionine diffusion extracellular to periplasm | L-methionine [extracellular space] ⇌ L-methionine [periplasm] | several | - | - | -
METabcpp: L-methionine transport via ABC system, periplasmatic | ATP [cytosol] + H2O [cytosol] + L-methionine [periplasm] → ADP [cytosol] + H+ [cytosol] + L-methionine [cytosol] + phosphate [cytosol] | several | - | - | -
MG2tex: magnesium diffusion extracellular to periplasm | magnesium [extracellular space] ⇌ magnesium [periplasm] | several | - | - | -
MG2abcpp: magnesium transport via ABC system, periplasmatic | ATP [cytosol] + H2O [cytosol] + magnesium [periplasm] → ADP [cytosol] + H+ [cytosol] + magnesium [cytosol] + phosphate [cytosol] | several | - | - | -
MGt5pp: magnesium transport in/out via permease (no H+), periplasmatic | magnesium [cytosol] ⇌ magnesium [periplasm] | several | - | - | -
MK8tpp: Menaquinone Secretion/ Uptake (Menaquinone 8), periplasmatic | Menaquinone 8 [cytosol] ⇌ Menaquinone 8 [periplasm] | several | - | - | -
MQN8tex: Menaquinone 8 diffusion extracellular to periplasm | Menaquinone 8 [extracellular space] ⇌ Menaquinone 8 [periplasm] | several | - | - | -
MN2tex: Mn2+ diffusion extracellular to periplasm | Mn2+ [extracellular space] ⇌ Mn2+ [periplasm] | several | - | - | -
MNabcpp: manganese transport via ABC system, periplasmatic | ATP [cytosol] + H2O [cytosol] + Mn2+ [periplasm] → ADP [cytosol] + H+ [cytosol] + Mn2+ [cytosol] + phosphate [cytosol] | several | - | - | -
MNt2pp: manganese transport in via proton symport, periplasmatic | H+ [periplasm] + Mn2+ [periplasm] → H+ [cytosol] + Mn2+ [cytosol] | several | - | - | -
MNLtex: D-Mannitol diffusion extracellular to periplasm | D-Mannitol [extracellular space] ⇌ D-Mannitol [periplasm] | several | - | - | -
MNLptspp: mannitol transport via PEP:Pyr PTS, periplasmatic | D-Mannitol [periplasm] + Phosphoenolpyruvate [cytosol] → D-Mannitol 1-phosphate [cytosol] + Pyruvate [cytosol] | several | - | - | -
NA1tex: Sodium diffusion extracellular to periplasm | Sodium [extracellular space] ⇌ Sodium [periplasm] | several | - | - | -
NAt3pp: sodium transport out via proton antiport, periplasmatic | H+ [periplasm] + Sodium [cytosol] → H+ [cytosol] + Sodium [periplasm] | several | - | - | -
NCHLPHNCLtex: Nitrosochloramphenicol diffusion extracellular to periplasm | Nitrosochloramphenicol [extracellular space] ⇌ Nitrosochloramphenicol [periplasm] | several | - | - | -
NH4tbpp: Transport of Ammonium ion, periplasmatic | Ammonium [periplasm] ⇌ Ammonium [cytosol] | several | - | - | -
NH4tex: Ammonium diffusion extracellular to periplasm | Ammonium [extracellular space] ⇌ Ammonium [periplasm] | several | - | - | -
NI2tex: nickel diffusion extracellular to periplasm | nickel [extracellular space] ⇌ nickel [periplasm] | several | - | - | -
NIabcpp: nickel transport via ABC system, periplasmatic | ATP [cytosol] + H2O [cytosol] + nickel [periplasm] → ADP [cytosol] + H+ [cytosol] + nickel [cytosol] + phosphate [cytosol] | several | - | - | -
NMNtex: NMN diffusion extracellular to periplasm | NMN [extracellular space] ⇌ NMN [periplasm] | several | - | - | -
NMNPpp: NMN permease, periplasmatic | NMN [periplasm] → NMN [cytosol] | several | - | - | -
NO2tex: Nitrite diffusion extracellular to periplasm | Nitrite [extracellular space] ⇌ Nitrite [periplasm] | several | - | - | -
NO2t2pp: nitrite transport in via proton symport, irreversible, periplasmatic | H+ [periplasm] + Nitrite [periplasm] → H+ [cytosol] + Nitrite [cytosol] | several | - | - | -
NO3t7pp: nitrate transport in via nitrite antiport, periplasmatic | Nitrite [cytosol] + Nitrate [periplasm] → Nitrite [periplasm] + Nitrate [cytosol] | several | - | - | -
NO3tex: Nitrate diffusion extracellular to periplasm | Nitrate [extracellular space] ⇌ Nitrate [periplasm] | several | - | - | -
NO3t2pp: nitrate transport in via proton symport, periplasmatic | H+ [periplasm] + Nitrate [periplasm] → H+ [cytosol] + Nitrate [cytosol] | several | - | - | -
NZPtex: Nitrazepam, Benzalin, Neozepam diffusion extracellular to periplasm | Nitrazepam, Benzalin, Neozepam [extracellular space] ⇌ Nitrazepam, Benzalin, Neozepam [periplasm] | several | - | - | -
O2t5ipp: O2 transport in via diffusion, periplasmatic | O2 [periplasm] → O2 [cytosol] | several | - | - | -
O2tex: O2 diffusion extracellular to periplasm | O2 [extracellular space] ⇌ O2 [periplasm] | several | - | - | -
OAAtex: Oxaloacetate diffusion extracellular to periplasm | Oxaloacetate [extracellular space] ⇌ Oxaloacetate [periplasm] | several | 5.3.2.2 | - | -
OAAt2rpp: Oxaloacetate transport in via proton symport reversible, periplasmatic | H+ [periplasm] + Oxaloacetate [periplasm] ⇌ H+ [cytosol] + Oxaloacetate [cytosol] | several | - | - | -
OCDCAtex: octadecanoate (n-C18:0) diffusion extracellular to periplasm | octadecanoate (n-C18:0) [extracellular space] ⇌ octadecanoate (n-C18:0) [periplasm] | several | - | - | -
OCDCAt2pp: Octadecanoate transport via proton symport, periplasmatic | H+ [periplasm] + octadecanoate (n-C18:0) [periplasm] → H+ [cytosol] + octadecanoate (n-C18:0) [cytosol] | several | - | - | -
OXAtepp: Oxalate secretion by diffusion, periplasmatic | oxalate(2-) [cytosol] → oxalate(2-) [periplasm] | several | - | - | -
OXAtex: oxalate(2-) diffusion extracellular to periplasm | oxalate(2-) [extracellular space] ⇌ oxalate(2-) [periplasm] | several | - | - | -
PBtex: Lead diffusion extracellular to periplasm | Lead [extracellular space] ⇌ Lead [periplasm] | several | - | - | -
PBtpp: Lead (Pb+2) ABC transporter, periplasmatic | ATP [cytosol] + H2O [cytosol] + Lead [cytosol] → ADP [cytosol] + H+ [cytosol] + Lead [periplasm] + phosphate [cytosol] | several | - | - | -
PCRESOLtex: p-Cresol diffusion extracellular to periplasm | p-Cresol [extracellular space] ⇌ p-Cresol [periplasm] | several | - | - | -
PCRESOLt2rpp: p-cresol transport via proton symport, periplasmatic | H+ [periplasm] + p-Cresol [periplasm] ⇌ H+ [cytosol] + p-Cresol [cytosol] | several | - | - | -
PHEMEtex: Protoheme diffusion extracellular to periplasm | Protoheme [extracellular space] ⇌ Protoheme [periplasm] | several | - | - | -
HEMEtipp: Heme transport via ABC system, periplasmatic | ATP [cytosol] + H2O [cytosol] + Protoheme [periplasm] → ADP [cytosol] + H+ [cytosol] + Protoheme [cytosol] + phosphate [cytosol] | several | - | - | -
PHE_Ltex: L-phenylalanine diffusion extracellular to periplasm | L-phenylalanine [extracellular space] ⇌ L-phenylalanine [periplasm] | several | - | - | -
PHEt2pp: L-phenylalanine transport via proton symport, periplasmatic | H+ [periplasm] + L-phenylalanine [periplasm] → H+ [cytosol] + L-phenylalanine [cytosol] | several | - | - | -
PHEtecpp: Transport of L-Phenylalanine  via Diffusion, periplasmatic | L-phenylalanine [periplasm] ⇌ L-phenylalanine [cytosol] | several | - | - | -
PIMEtex: Pimelate diffusion extracellular to periplasm | Pimelate [extracellular space] ⇌ Pimelate [periplasm] | several | - | - | -
PIMEtrpp: pimelate transport via diffusion, reversible, periplasmatic | Pimelate [periplasm] ⇌ Pimelate [cytosol] | several | - | - | -
PIabcpp: phosphate transport via ABC system, periplasmatic | ATP [cytosol] + H2O [cytosol] + phosphate [periplasm] → ADP [cytosol] + H+ [cytosol] + 2 phosphate [cytosol] | several | - | - | -
PIt6bipp: PIt6b irreversible, periplasmatic | H+ [periplasm] + phosphate [periplasm] → H+ [cytosol] + phosphate [cytosol] | several | - | - | -
PIt7irpp: PIt7ir, periplasmatic | 3 Sodium [periplasm] + phosphate [periplasm] → 3 Sodium [cytosol] + phosphate [cytosol] | several | - | - | -
PItex: hydrogenphosphate diffusion extracellular to periplasm | phosphate [extracellular space] ⇌ phosphate [periplasm] | several | - | - | -
PNTO_Rtex: (R)-Pantothenate diffusion extracellular to periplasm | (R)-Pantothenate [extracellular space] ⇌ (R)-Pantothenate [periplasm] | several | - | - | -
PNTOt4pp: Pantothenate sodium symporter, periplasmatic | Sodium [periplasm] + (R)-Pantothenate [periplasm] → Sodium [cytosol] + (R)-Pantothenate [cytosol] | several | - | - | -
PPAt2rpp: Propionate transport via proton symport reversible, periplasmatic | H+ [cytosol] + Propionate [cytosol] ⇌ H+ [periplasm] + Propionate [periplasm] | several | - | - | -
PPAtex: propionate diffusion extracellular to periplasm | Propionate [extracellular space] ⇌ Propionate [periplasm] | several | - | - | -
PPItepp: Diphosphate exporter, periplasmatic | Diphosphate [cytosol] → Diphosphate [periplasm] | several | - | - | -
PPItex: Diphosphate diffusion extracellular to periplasm | Diphosphate [extracellular space] ⇌ Diphosphate [periplasm] | several | - | - | -
PPPNtex: Phenylpropanoate diffusion extracellular to periplasm | Phenylpropanoate [extracellular space] ⇌ Phenylpropanoate [periplasm] | several | - | - | -
PPPNt2rpp: 3-phenylpropionate transport via proton symport, reversible, periplasmatic | H+ [periplasm] + Phenylpropanoate [periplasm] ⇌ H+ [cytosol] + Phenylpropanoate [cytosol] | several | - | - | -
PRO_Ltex: L-proline diffusion extracellular to periplasm | L-proline [extracellular space] ⇌ L-proline [periplasm] | several | - | - | -
PROPAT4tepp: Transport of Proline via Pat4, periplasmatic | L-proline [periplasm] ⇌ L-proline [cytosol] | several | - | - | -
PROabcpp: L-proline transport via ABC system, periplasmatic | ATP [cytosol] + H2O [cytosol] + L-proline [periplasm] → ADP [cytosol] + H+ [cytosol] + phosphate [cytosol] + L-proline [cytosol] | several | - | - | -
PROt2pp: L proline transport in via proton symport, periplasmatic | H+ [periplasm] + L-proline [periplasm] → H+ [cytosol] + L-proline [cytosol] | several | - | - | -
PROt4pp: Na+/Proline-L Symporter, periplasmatic | Sodium [periplasm] + L-proline [periplasm] → Sodium [cytosol] + L-proline [cytosol] | several | - | - | -
PTRCtex: Putrescine diffusion extracellular to periplasm | Putrescine [extracellular space] ⇌ Putrescine [periplasm] | several | - | - | -
PTRCabcpp: Putrescine-ABC transport, periplasmatic | ATP [cytosol] + H2O [cytosol] + Putrescine [periplasm] → ADP [cytosol] + H+ [cytosol] + phosphate [cytosol] + Putrescine [cytosol] | several | 3.6.3.31 | - | -
PTRCt2pp: putrescine transport in via proton symport, periplasmatic | H+ [periplasm] + Putrescine [periplasm] → H+ [cytosol] + Putrescine [cytosol] | several | - | - | -
PYRtex: pyruvate diffusion extracellular to periplasm | Pyruvate [extracellular space] ⇌ Pyruvate [periplasm] | several | - | - | -
RIB_Dtex: D-ribose diffusion extracellular to periplasm | D-ribose [extracellular space] ⇌ D-ribose [periplasm] | several | - | - | -
RIBabcpp: D-ribose transport via ABC system, periplasmatic | ATP [cytosol] + H2O [cytosol] + D-ribose [periplasm] → ADP [cytosol] + H+ [cytosol] + phosphate [cytosol] + D-ribose [cytosol] | several | 3.6.3.17 | - | -
RIBABCtepp: D-ribose transport out via ABC system, periplasmatic | ATP [cytosol] + H2O [cytosol] + D-ribose [cytosol] → ADP [cytosol] + H+ [cytosol] + phosphate [cytosol] + D-ribose [periplasm] | several | - | - | -
RMNtex: L-Rhamnose diffusion extracellular to periplasm | L-Rhamnose [extracellular space] ⇌ L-Rhamnose [periplasm] | several | - | - | -
RMNt2pp: L-rhamnose transport via proton symport, periplasmatic | H+ [periplasm] + L-Rhamnose [periplasm] ⇌ H+ [cytosol] + L-Rhamnose [cytosol] | several | - | - | -
SALCNtex: Salicin diffusion extracellular to periplasm | Salicin [extracellular space] ⇌ Salicin [periplasm] | several | - | - | -
SALCptspp: salicin transport via PEP:Pyr PTS, periplasmatic | Phosphoenolpyruvate [cytosol] + Salicin [periplasm] → Pyruvate [cytosol] + Salicin 6-phosphate [cytosol] | several | - | - | -
SBT_Dtex: D-glucitol diffusion extracellular to periplasm | D-glucitol [extracellular space] ⇌ D-glucitol [periplasm] | several | - | - | -
SBTptspp: D sorbitol transport via PEPPyr PTS, periplasmatic | Phosphoenolpyruvate [cytosol] + D-glucitol [periplasm] → Pyruvate [cytosol] + D-Sorbitol 6-phosphate [cytosol] | several | - | - | -
SBTt6pp: D sorbitol transport in via proton symport, periplasmatic | H+ [periplasm] + D-glucitol [periplasm] ⇌ H+ [cytosol] + D-glucitol [cytosol] | several | - | - | -
SELNItex: selenite diffusion extracellular to periplasm | selenite [extracellular space] ⇌ selenite [periplasm] | several | - | - | -
SELtex: selenate diffusion extracellular to periplasm | selenate [extracellular space] ⇌ selenate [periplasm] | several | - | - | -
SER_Dtex: D-serine diffusion extracellular to periplasm | D-serine [extracellular space] ⇌ D-serine [periplasm] | several | - | - | -
DSERt2rpp: d_Serine transport via proton symport, periplasmatic | H+ [periplasm] + D-serine [periplasm] ⇌ H+ [cytosol] + D-serine [cytosol] | several | - | - | -
SER_Ltex: L-serine diffusion extracellular to periplasm | L-serine [extracellular space] ⇌ L-serine [periplasm] | several | - | - | -
r2471pp: Major Facilitator (Mfs) Tcdb:2.A.18.8.1, periplasmatic | H+ [periplasm] + L-serine [periplasm] → H+ [cytosol] + L-serine [cytosol] | several | - | - | -
r2526pp: Major Facilitator (Mfs) Tcdb:2.A.1.44.1, periplasmatic | L-serine [periplasm] ⇌ L-serine [cytosol] | several | - | - | -
SHEMEtex: Siroheme diffusion extracellular to periplasm | Siroheme [extracellular space] ⇌ Siroheme [periplasm] | several | - | - | -
SHEMEabcpp: Siroheme transport via ABC system, periplasmatic | ATP [cytosol] + H2O [cytosol] + Siroheme [periplasm] → ADP [cytosol] + H+ [cytosol] + phosphate [cytosol] + Siroheme [cytosol] | several | - | - | -
SO4tex: sulfate diffusion extracellular to periplasm | sulfate [extracellular space] ⇌ sulfate [periplasm] | several | - | - | -
SULabcpp: sulfate transport via ABC system, periplasmatic | ATP [cytosol] + H2O [cytosol] + sulfate [periplasm] → ADP [cytosol] + H+ [cytosol] + phosphate [cytosol] + sulfate [cytosol] | several | 3.6.3.25 | - | -
SPMDtex: Spermidine diffusion extracellular to periplasm | Spermidine [extracellular space] ⇌ Spermidine [periplasm] | several | - | - | -
SPMDabcpp: spermidine transport via ABC system, periplasmatic | ATP [cytosol] + H2O [cytosol] + Spermidine [periplasm] → ADP [cytosol] + H+ [cytosol] + phosphate [cytosol] + Spermidine [cytosol] | several | 3.6.3.31 | - | -
SUCRtex: Sucrose diffusion extracellular to periplasm | Sucrose [extracellular space] ⇌ Sucrose [periplasm] | several | - | - | -
SUCptspp: sucrose transport via PEP:Pyr PTS, periplasmatic | Phosphoenolpyruvate [cytosol] + Sucrose [periplasm] → Pyruvate [cytosol] + Sucrose 6-phosphate [cytosol] | several | - | - | -
TAURtex: Taurine diffusion extracellular to periplasm | Taurine [extracellular space] ⇌ Taurine [periplasm] | several | - | - | -
TCHOLAtex: Taurocholate diffusion extracellular to periplasm | taurocholate [extracellular space] ⇌ taurocholate [periplasm] | several | - | - | -
TDCHOLAtex: taurochenodeoxycholate diffusion extracellular to periplasm | taurochenodeoxycholate [extracellular space] ⇌ taurochenodeoxycholate [periplasm] | several | - | - | -
TDECHOLAtex: Taurodeoxycholic acid diffusion extracellular to periplasm | Taurodeoxycholic acid [extracellular space] ⇌ Taurodeoxycholic acid [periplasm] | several | - | - | -
THMtex: Thiamin diffusion extracellular to periplasm | Thiamin [extracellular space] ⇌ Thiamin [periplasm] | several | - | - | -
THMabcpp: thiamine transport via ABC system, periplasmatic | ATP [cytosol] + H2O [cytosol] + Thiamin [periplasm] → ADP [cytosol] + H+ [cytosol] + phosphate [cytosol] + Thiamin [cytosol] | several | - | - | -
THR_Ltex: L-threonine diffusion extracellular to periplasm | L-threonine [extracellular space] ⇌ L-threonine [periplasm] | several | - | - | -
THRt2rpp: L-threonine reversible transport via proton symport, periplasmatic | H+ [periplasm] + L-threonine [periplasm] ⇌ H+ [cytosol] + L-threonine [cytosol] | several | - | - | -
THYMDtex: Thymidine diffusion extracellular to periplasm | Thymidine [extracellular space] ⇌ Thymidine [periplasm] | several | - | - | -
THMDt2rpp: Thymidine Transport in via Proton Symport Reversible, periplasmatic | H+ [periplasm] + Thymidine [periplasm] ⇌ H+ [cytosol] + Thymidine [cytosol] | several | - | - | -
TMAOtex: Trimethylamine N-oxide diffusion extracellular to periplasm | Trimethylamine N-oxide [extracellular space] ⇌ Trimethylamine N-oxide [periplasm] | several | - | - | -
TMAtex: trimethylamine diffusion extracellular to periplasm | trimethylamine [extracellular space] ⇌ trimethylamine [periplasm] | several | - | - | -
TREtex: Trehalose diffusion extracellular to periplasm | Trehalose [extracellular space] ⇌ Trehalose [periplasm] | several | - | - | -
TREptspp: trehalose transport via PEP:Pyr PTS, periplasmatic | Phosphoenolpyruvate [cytosol] + Trehalose [periplasm] → Pyruvate [cytosol] + alpha,alpha-Trehalose 6-phosphate [cytosol] | several | 2.7.1.69 | - | -
TRP_Ltex: L-tryptophan diffusion extracellular to periplasm | L-tryptophan [extracellular space] ⇌ L-tryptophan [periplasm] | several | - | - | -
TRPt2rpp: L-tryptophan reversible transport via proton symport, periplasmatic | H+ [periplasm] + L-tryptophan [periplasm] ⇌ H+ [cytosol] + L-tryptophan [cytosol] | several | - | - | -
TSULtex: thiosulfate(2-) diffusion extracellular to periplasm | thiosulfate(2-) [extracellular space] ⇌ thiosulfate(2-) [periplasm] | several | - | - | -
TSULabcpp: thiosulfate transport via ABC system, periplasmatic | ATP [cytosol] + H2O [cytosol] + thiosulfate(2-) [periplasm] → ADP [cytosol] + H+ [cytosol] + phosphate [cytosol] + thiosulfate(2-) [cytosol] | several | 3.6.3.25 | - | -
TTDCAtex: tetradecanoate (n-C14:0) diffusion extracellular to periplasm | tetradecanoate (n-C14:0) [extracellular space] ⇌ tetradecanoate (n-C14:0) [periplasm] | several | - | - | -
TTDCAt2pp: Tetradecanoate transport via proton symport, periplasmatic | H+ [periplasm] + tetradecanoate (n-C14:0) [periplasm] → H+ [cytosol] + tetradecanoate (n-C14:0) [cytosol] | several | - | - | -
TYR_Ltex: L-tyrosine diffusion extracellular to periplasm | L-tyrosine [extracellular space] ⇌ L-tyrosine [periplasm] | several | - | - | -
TYRt2rpp: L-tyrosine reversible transport via proton symport, periplasmatic | H+ [periplasm] + L-tyrosine [periplasm] ⇌ H+ [cytosol] + L-tyrosine [cytosol] | several | - | - | -
URAtex: uracil diffusion extracellular to periplasm | uracil [extracellular space] ⇌ uracil [periplasm] | several | - | - | -
URAt2pp: uracil transport in via proton symport, periplasmatic | H+ [periplasm] + uracil [periplasm] → H+ [cytosol] + uracil [cytosol] | several | - | - | -
URItex: Uridine diffusion extracellular to periplasm | Uridine [extracellular space] ⇌ Uridine [periplasm] | several | - | - | -
URIt2rpp: Uridine Transport in via Proton Symport Reversible, periplasmatic | H+ [periplasm] + Uridine [periplasm] ⇌ H+ [cytosol] + Uridine [cytosol] | several | - | - | -
VAL_Ltex: L-valine diffusion extracellular to periplasm | L-valine [extracellular space] ⇌ L-valine [periplasm] | several | - | - | -
VALabcpp: L-valine transport via ABC system, periplasmatic | ATP [cytosol] + H2O [cytosol] + L-valine [periplasm] → ADP [cytosol] + H+ [cytosol] + phosphate [cytosol] + L-valine [cytosol] | several | - | - | -
VALt2rpp: L-valine reversible transport via proton symport, periplasmatic | H+ [periplasm] + L-valine [periplasm] ⇌ H+ [cytosol] + L-valine [cytosol] | several | - | - | -
VALt4pp: L-Valine Transport in via Sodium Symport, periplasmatic | Sodium [periplasm] + L-valine [periplasm] → Sodium [cytosol] + L-valine [cytosol] | several | - | - | -
XANtex: Xanthine diffusion extracellular to periplasm | Xanthine [extracellular space] ⇌ Xanthine [periplasm] | several | - | - | -
XANt2pp: xanthine transport in via proton symport, periplasmatic | H+ [periplasm] + Xanthine [periplasm] → H+ [cytosol] + Xanthine [cytosol] | several | - | - | -
XTSNtex: xanthosine diffusion extracellular to periplasm | xanthosine [extracellular space] ⇌ xanthosine [periplasm] | several | - | - | -
XTSNt2rpp: Xanthosine transport via proton symport (periplasm), periplasmatic | H+ [periplasm] + xanthosine [periplasm] ⇌ H+ [cytosol] + xanthosine [cytosol] | several | - | - | -
XYL_Dtex: aldehydo-D-xylose diffusion extracellular to periplasm | aldehydo-D-xylose [extracellular space] ⇌ aldehydo-D-xylose [periplasm] | several | - | - | -
XYLabcpp: D-xylose transport via ABC system, periplasmatic | ATP [cytosol] + H2O [cytosol] + aldehydo-D-xylose [periplasm] → ADP [cytosol] + H+ [cytosol] + phosphate [cytosol] + aldehydo-D-xylose [cytosol] | several | - | - | -
XYLtpp: D-Xylose Reversible Transport, periplasmatic | aldehydo-D-xylose [periplasm] ⇌ aldehydo-D-xylose [cytosol] | several | - | - | -
ZN2tex: Zinc diffusion extracellular to periplasm | Zinc [extracellular space] ⇌ Zinc [periplasm] | several | - | - | -
ZNabcpp: zinc transport via ABC system, periplasmatic | ATP [cytosol] + H2O [cytosol] + Zinc [periplasm] → ADP [cytosol] + H+ [cytosol] + phosphate [cytosol] + Zinc [cytosol] | several | 3.6.3.5 | - | -